Organism: Drosophila melanogaster
Category: Metabolite Pathway / Metabolic

Description:
Phosphatidylcholines (PC) are a class of phospholipids that incorporate a phosphocholine headgroup into a diacylglycerol backbone. They are the most abundant phospholipid in eukaryotic cell membranes and has both structural and signalling roles. In eukaryotes, there exist two phosphatidylcholine biosynthesis pathways: the Kennedy pathway and the methylation pathway. The Kennedy pathway begins with the direct phosphorylation of free choline into phosphocholine followed by conversion into CDP-choline and subsequently phosphatidylcholine. It is the major synthesis route in animals. In the visualization, all enzymes that are dark green in colour are membrane-localized. The first reaction of the Kennedy pathway involves the cytosol-localized enzyme choline/ethanolamine kinase catalyzing the conversion of choline into phosphocholine. Second, choline-phosphate cytidylyltransferase, localized to the endoplasmic reticulum membrane, catalyzes the conversion of phosphocholine to CDP-choline. Last, choline/ethanolaminephosphotransferase catalyzes phosphatidylcholine biosynthesis from CDP-choline. A parallel Kennedy pathway forms phosphatidylethanolamine from ethanolamine. Phosphatidylethanolamines (PE) are a class of phospholipids that incorporate a phosphoric acid headgroup into a diacylglycerol backbone. They are the second most abundant phospholipid in eukaryotic cell membranes, and contrary to phosphatidylcholine, they are concentrated with phosphatidylserine in the cell membrane's inner leaflet. Phosphatidylethanolamine is also synthesized from phosphatidylserine at the mitochondrial inner membrane by phosphatidylserine decarboxylase. Phosphatidylserine, itself, is synthesized using a base-exchange reaction with phosphatidylcholine. This reaction is catalyzed by phosphatidylserine synthase which is located in the endoplasmic reticulum membrane.

Steps:
1. Ethanolamine + Adenosine triphosphate => Adenosine diphosphate + Hydrogen Ion + O-Phosphoethanolamine; catalyst: Ethanolamine kinase (eas)
2. Cytidine triphosphate + O-Phosphoethanolamine => CDP-Ethanolamine + Pyrophosphate; catalyst: Phosphoethanolamine cytidylyltransferase, isoform D (Pect); EC 2.7.7.14
3. CDP-Ethanolamine + DG(18:1(9Z)/20:1(11Z)/0:0) => Cytidine monophosphate + PE(18:1(9Z)/20:1(11Z)); catalyst: Bb in a boxcar, isoform B (bbc)
4. Transport: PE(18:1(9Z)/20:1(11Z)) [Endoplasmic Reticulum Membrane] => PE(18:1(9Z)/20:1(11Z)) [Mitochondrial Inner Membrane]
5. Transport: PS(18:1(9Z)/20:1(11Z)) [Endoplasmic Reticulum Membrane] => PS(18:1(9Z)/20:1(11Z)) [Mitochondrial Inner Membrane]
6. PS(18:1(9Z)/20:1(11Z)) => PE(18:1(9Z)/20:1(11Z)) + Carbon dioxide; catalyst: Phosphatidylserine decarboxylase proenzyme, mitochondrial (Pisd)
7. Choline + Adenosine triphosphate => Adenosine diphosphate + Phosphorylcholine; catalyst: CG2201, isoform E (CG2201)
8. Cytidine triphosphate + Phosphorylcholine => CDP-Choline + Pyrophosphate; catalyst: CTP:phosphocholine cytidylyltransferase 1, isoform A (Pcyt1); EC 2.7.7.15
9. DG(18:1(9Z)/20:1(11Z)/0:0) + CDP-Choline => Cytidine monophosphate + PC(18:1(9Z)/20:1(11Z)) + Hydrogen Ion; catalyst: Bb in a boxcar, isoform B (bbc)
10. PC(18:1(9Z)/20:1(11Z)) + L-Serine => Choline + PS(18:1(9Z)/20:1(11Z)); catalyst: CG4825, isoform A (Pss); EC 2.7.8.-

Proteins:
CG4825, isoform A (Pss, Q9VPD3); Ethanolamine kinase (eas, P54352); CG2201, isoform E (CG2201, Q2PDP3); Phosphatidylserine decarboxylase proenzyme, mitochondrial (Pisd, Q9VCE0); CTP:phosphocholine cytidylyltransferase 1, isoform A (Pcyt1, Q7K4C7); Phosphoethanolamine cytidylyltransferase, isoform D (Pect, Q86PD6); Bb in a boxcar, isoform B (bbc, A1Z9E0)

Metabolites:
Adenosine diphosphate; Adenosine triphosphate; CDP-Choline; CDP-Ethanolamine; Carbon dioxide; Choline; Cytidine monophosphate; Cytidine triphosphate; DG(18:1(9Z)/20:1(11Z)/0:0); Ethanolamine; Hydrogen Ion; L-Serine; O-Phosphoethanolamine; PC(18:1(9Z)/20:1(11Z)); PE(18:1(9Z)/20:1(11Z)); PS(18:1(9Z)/20:1(11Z)); Phosphorylcholine; Pyrophosphate

References:
PMID 21676256, PMID 10731132, PMID 12537568, PMID 12537572, PMID 7923374

Pathway: Phosphatidylcholine/Phosphatidylethanolamine Biosynthesis PC(18:1(9Z)/20:1(11Z)) | PE(18:1(9Z)/20:1(11Z)) (SMP0100332, PW101360)